Latilactobacillus_curvatus_ELA214002_testmultiplegenomes (TheMEMOLab/SalmonMicrobialGenomeAtlas_SMGA): Lysine biosynthesis
Organism: Latilactobacillus curvatus
13 reactions and 9 genes.
The model file names no subsystems; reactions are grouped by the subsystem or pathway that their identifiers have in BiGG, VMH, KEGG or MetaCyc, so a group may be only a fragment of its pathway.

reaction | equation | compartment | EC | gene rule | PMID
R_rxn01973: N Succinyl LL 2 6 diaminoheptanedioate amidohydrolase | H2O + N-Succinyl-LL-2,6-diaminoheptanedioate <-> LL-2,6-Diaminoheptanedioate + Succinate | cytosol | 3.5.1.18 | Latilactobacillus_curvatus_ELA214002__testmultiplegenomes.RAST.CDS.243 or Latilactobacillus_curvatus_ELA214002__testmultiplegenomes.RAST.CDS.242 | -
R_rxn01972: N6 Acetyl LL 2 6 diaminoheptanedioate amidohydrolase | H2O + N6-Acetyl-LL-2,6-diaminoheptanedioate <-> Acetate + LL-2,6-Diaminoheptanedioate | cytosol | 3.5.1.47 | Latilactobacillus_curvatus_ELA214002__testmultiplegenomes.RAST.CDS.1744 | -
R_rxn01974: LL 2 6 Diaminoheptanedioate 2 epimerase | LL-2,6-Diaminoheptanedioate <-> 26dap_M | cytosol | 5.1.1.7 | Latilactobacillus_curvatus_ELA214002__testmultiplegenomes.RAST.CDS.1749 | -
R_rxn00313: meso 2 6 diaminoheptanedioate carboxy lyase L lysine forming | H+ + 26dap_M -> CO2 + L-Lysine | cytosol | 4.1.1.20 | Latilactobacillus_curvatus_ELA214002__testmultiplegenomes.RAST.CDS.1746 | -
R_rxn02011: UDP N acetylmuramoyl L alanyl D glutamate L meso 2 6 diaminoheptanedioate gamma ligase ADP forming | ATP + 26dap_M + UDP-N-acetylmuramoyl-L-alanyl-D-glutamate -> ADP + Phosphate + H+ + UDP-N-acetylmuramoyl-L-alanyl-D-gamma-glutamyl-meso-2,6-diaminopimelate | cytosol | 6.3.2.13 | unknown gene | -
R_rxn03164: UDP N acetylmuramoyl L alanyl D glutamyl meso 2 6 diaminoheptanedioate D alanyl D alanine ligaseADP forming | ATP + D-Alanyl-D-alanine + UDP-N-acetylmuramoyl-L-alanyl-D-gamma-glutamyl-meso-2,6-diaminopimelate -> ADP + Phosphate + H+ + UDP-N-acetylmuramoyl-L-alanyl-D-glutamyl-meso-2,6-diaminopimeloyl-D-alanyl-D-alanine | cytosol | 6.3.2.10, 6.3.2.15 | Latilactobacillus_curvatus_ELA214002__testmultiplegenomes.RAST.CDS.1389 | -
R_rxn03012: R04336 | l2a6o -> H2O + H+ + 2,3,4,5-Tetrahydrodipicolinate | cytosol | 3.5.99.- | unknown gene | -
R_rxn02929: 2 3 4 5 Tetrahydrodipicolinate NADP plus oxidoreductase | Nicotinamide adenine dinucleotide phosphate + 2,3,4,5-Tetrahydrodipicolinate <-> H+ + Nicotinamide adenine dinucleotide phosphate - reduced + 2,3-Dihydrodipicolinate | cytosol | 1.3.1.26 | Latilactobacillus_curvatus_ELA214002__testmultiplegenomes.RAST.CDS.1742 | -
R_rxn39451: 2 3 4 5 tetrahydrodipicolinate NAD plus 4 oxidoreductase | H2O + Nicotinamide adenine dinucleotide + 2,3,4,5-Tetrahydrodipicolinate <-> H+ + Nicotinamide adenine dinucleotide - reduced + 2,3-Dihydrodipicolinate | cytosol | 1.17.1.8 | Latilactobacillus_curvatus_ELA214002__testmultiplegenomes.RAST.CDS.1742 | -
R_rxn39452: 2 3 4 5 tetrahydrodipicolinate NADP plus 4 oxidoreductase | H2O + Nicotinamide adenine dinucleotide phosphate + 2,3,4,5-Tetrahydrodipicolinate <-> H+ + Nicotinamide adenine dinucleotide phosphate - reduced + 2,3-Dihydrodipicolinate | cytosol | - | Latilactobacillus_curvatus_ELA214002__testmultiplegenomes.RAST.CDS.1742 | -
R_rxn40037: L aspartate 4 semialdehyde hydro lyase adding pyruvate and cyclizing 2S 4S 4 hydroxy 2 3 4 5 tetrahydrodipicolinate forming | Pyruvate + L-Aspartate 4-semialdehyde <-> H2O + H+ + 2,3-Dihydrodipicolinate | cytosol | 4.3.3.7 | Latilactobacillus_curvatus_ELA214002__testmultiplegenomes.RAST.CDS.1743 | -
R_rxn03030: Acetyl CoA L 2 3 4 5 tetrahydrodipicolinate N2 acetyltransferase | H2O + Acetyl-CoA + 2,3,4,5-Tetrahydrodipicolinate -> Coenzyme A + N Acetyl L 2 amino 6 oxopimelate | cytosol | 2.3.1.89 | Latilactobacillus_curvatus_ELA214002__testmultiplegenomes.RAST.CDS.1745 | -
R_rxn03086: R04467 | L-Glutamate + N Acetyl L 2 amino 6 oxopimelate -> 2-Oxoglutarate + N6-Acetyl-LL-2,6-diaminoheptanedioate | cytosol | 2.6.1.- | unknown gene | -